lane122s000536_megahit (franciscozorrilla/soil_auxo): Central Metabolism
Organism: an organism or community that the file does not name
4 reactions and 5 genes.
The model file names no subsystems; reactions are grouped by the subsystem or pathway that their identifiers have in BiGG, VMH, KEGG or MetaCyc, so a group may be only a fragment of its pathway.

reaction | equation | compartment | EC | gene rule | PMID
13PPDH: 1,3-propanediol dehydrogenase | 3-Hydroxypropanal + H+ + Nicotinamide adenine dinucleotide - reduced <-> 1,3-Propanediol + Nicotinamide adenine dinucleotide | cytosol | 1.1.1.202 | k141_184_flag_0_multi_179_9719_len_152807_11 | -
G3PD: Glycerol-3-phosphate dehydrogenase (FAD) | Flavin adenine dinucleotide oxidized + Glycerol 3-phosphate <-> Dihydroxyacetone phosphate + Flavin adenine dinucleotide reduced | cytosol | 1.1.5.3, 1.1.99.5 | k141_161_flag_1_multi_182_0000_len_291329_23 | -
IBTMr: Isobutyryl-CoA mutase | Butanoyl-CoA <-> Isobutyryl-CoA | cytosol | 5.4.99.13 | k141_170_flag_0_multi_189_9909_len_497546_359 | -
OCOAT1: 3-oxoacid CoA-transferase (Succinyl-CoA: acetoacetate) | Acetoacetate + Succinyl-CoA <-> Acetoacetyl-CoA + Succinate | cytosol | 2.8.3.5 | k141_188_flag_1_multi_179_9914_len_248736_176 or (k141_188_flag_1_multi_179_9914_len_248736_175 and k141_188_flag_1_multi_179_9914_len_248736_176) | -

Genes: k141_184_flag_0_multi_179_9719_len_152807_11, k141_161_flag_1_multi_182_0000_len_291329_23, k141_170_flag_0_multi_189_9909_len_497546_359, k141_188_flag_1_multi_179_9914_len_248736_176, k141_188_flag_1_multi_179_9914_len_248736_175